One subsystem of 2702.108 (emmamglass/bacterialvaginosis_interactions), a genome-scale metabolic model of Gardnerella vaginalis: 20 reactions and 20 genes.
The model file names no subsystems; reactions are grouped by the subsystem or pathway that their identifiers have in BiGG, VMH, KEGG or MetaCyc, so a group may be only a fragment of its pathway.
Identifiers like gva:HMPREF0424_0569 are KEGG genes, often of other species, which seem to stand in for this genome's matching genes.

reaction | equation | compartment | EC | gene rule | PMID
L-Serine hydro-lyase (deaminating) | L-Serine <=> Dehydroalanine + H2O | cytosol | 4.3.1.17 | gva:HMPREF0424_0569 | -
Serine Acetyltransferase | Acetyl-CoA + L-Serine <=> O-Acetyl-L-serine + CoA | cytosol | 2.3.1.30 | mpl:Mpal_1220 or gvg:HMPREF0421_21032 | -
Cysteine Synthase | H2S + O-Acetyl-L-serine => Acetate + L-Cysteine | cytosol | 2.5.1.47, 2.5.1.65 | gva:HMPREF0424_0549 or pfla:Pflav_073950 | -
CGT | Mercaptopyruvate + L-Glutamate <=> L-Cysteine + 2-Oxoglutarate | cytosol | 2.6.1.1, 2.6.1.3 | gva:HMPREF0424_1220 | -
L-Cysteate:2-oxoglutarate aminotransferase | L-Cysteate + 2-Oxoglutarate <=> 3-Sulfopyruvate + L-Glutamate | cytosol | 2.6.1.1 | gva:HMPREF0424_1220 | -
3-Sulfino-L-Alanine:2-Oxoglutarate Aminotransferase | 3-Sulfinoalanine + 2-Oxoglutarate <=> 3-Sulfinopyruvate + L-Glutamate | cytosol | 2.6.1.1 | gva:HMPREF0424_1220 | -
(R)-2-hydroxyacid:NAD+ oxidoreductase | (2R)-3-Sulfolactate + NAD <=> NADH + H+ + 3-Sulfopyruvate | cytosol | 1.1.1.272, 1.1.1.337 | gva:HMPREF0424_0584 | -
Homoserine O-Succinyltransferase | Succinyl-CoA + L-Homoserine => O-Succinyl-L-homoserine + CoA | cytosol | 2.3.1.46 | gva:HMPREF0424_0141 | -
Acetyl-CoA:L-homoserine O-acetyltransferase | Acetyl-CoA + L-Homoserine => O-Acetyl-L-homoserine + CoA | cytosol | 2.3.1.31 | gva:HMPREF0424_0141 | -
O-Acetyl-L-Homoserine:Hydrogen Sulfide S-(3-Amino-3-Carboxypropyl)Transferase | H2S + O-Acetyl-L-homoserine => Acetate + Homocysteine | cytosol | 2.5.1.49, 4.2.99.10 | gva:HMPREF0424_0640 | -
5-Methyltetrahydrofolate:L-homocysteine S-methyltransferase | Homocysteine + 5-Methyltetrahydrofolate <=> L-Methionine + Tetrahydrofolate | cytosol | 2.1.1.13 | daa:AKL17_2636 | -
Methionine Adenosyltransferase | H2O + ATP + L-Methionine => Phosphate + PPi + S-Adenosyl-L-methionine + H+ | cytosol | 2.5.1.6 | gva:HMPREF0424_0913 or geq:CG018_04705 | -
DNA (cytosine-5-)-methyltransferase | DNA cytosine + S-Adenosyl-L-methionine <=> DNA 5-methylcytosine + S-Adenosyl-homocysteine + H+ | cytosol | 2.1.1.37 | mani:DP067_03585 or ank:AnaeK_3948 or gva:HMPREF0424_0535 | -
S-Adenosyl-L-homocysteine homocysteinylribohydrolase | H2O + S-Adenosyl-homocysteine <=> S-Ribosylhomocysteine + Adenine | cytosol | 3.2.2.9 | gva:HMPREF0424_0220 | -
5'-methylthioadenosine nucleosidase | 5-Methylthioadenosine + H2O <=> 5-Methylthio-D-ribose + Adenine | cytosol | 3.2.2.16, 3.2.2.9 | gva:HMPREF0424_0220 | -
S-(5-deoxy-D-ribos-5-yl)-L-homocysteine homocysteine-lyase[(4S)-4,5-dihydroxypentan-2,3-dione-forming] | S-Ribosylhomocysteine => N-(3-Oxododecanoyl)homoserine lactone + Homocysteine | cytosol | 4.4.1.21 | gva:HMPREF0424_1054 | -
5-Methyltetrahydropteroyltriglutamate---Homocysteine S-Methyltransferase | Homocysteine + 5-Methyltetrahydropteroyltri-L-glutamate => L-Methionine + Tetrahydropteroyltri-L-glutamate | cytosol | 2.1.1.14 | gva:HMPREF0424_0934 | -
3-Mercaptolactate:NAD+ oxidoreductase | 3-Mercaptolactate + NAD <=> NADH + H+ + Mercaptopyruvate | cytosol | 1.1.1.27 | gva:HMPREF0424_0663 | -
Putrescine Aminopropyltransferase | S-Adenosylmethioninamine + Putrescine <=> Spermidine + H+ + 5-Methylthioadenosine | cytosol | 2.5.1.16 | dat:HRM2_06250 | -
S-Adenosylmethioninamine:Spermidine 3-Aminopropyltransferase | Spermine + H+ + 5-Methylthioadenosine <=> Spermidine + S-Adenosylmethioninamine | cytosol | 2.5.1.16, 2.5.1.22 | dat:HRM2_06250 | -

Subsystem: Cysteine and methionine metabolism